Pathway: Biosynthesis of unsaturated fatty acids - Klebsiella pneumoniae subsp. pneumoniae ATCC 43816 KPPR1
KEGG pathway kpt01040
Organism: Klebsiella pneumoniae subsp. pneumoniae ATCC 43816 KPPR1 (Prokaryotes > Bacteria > Enterobacteria > Klebsiella)
Derived from the reference map by orthology, which does not show that the pathway is active here.
Class: Metabolism > Lipid metabolism

## Reactions
* Palmitoyl-CoA => Hexadecanoic acid. Palmitoyl-CoA + H2O <=> CoA + Hexadecanoic acid (R01274, EC 3.1.2.2, 3.1.2.20, 3.1.2.-). Catalysed by acyl-CoA thioesterase I: tesA (VK055_2076); acyl-CoA thioesterase II: tesB (VK055_2137); acyl-CoA thioesterase: yciA (VK055_1214).
